Organism: Homo sapiens
Category: Metabolite Pathway / Metabolic

## Summary
A triglyceride (TG, triacylglycerol, TAG, or triacylglyceride) is an ester derived from glycerol and three fatty acids. Triglycerides are the main constituents of body fat in humans and other animals, as well as vegetable fat. They are also present in the blood to enable the bidirectional transference of adipose fat and blood glucose from the liver, and are a major component of human skin oils. (Wikipedia) De novo biosynthesis of triglycerides is also known as the phosphatidic acid pathway, and it is mainly associated with the liver and adipose tissue. All membrane-localized enzymes are coloured dark green in the image. First, dihydroxyacetone phosphate (or glycerone phosphate) from glycolysis is used by the cytosolic enzyme glycerol-3-phosphate dehydrogenase [NAD(+)] to synthesize sn-glycerol 3-phosphate. Second, the mitochondrial outer membrane enzyme glycerol-3-phosphate acyltransferase esterifies an acyl-group to the sn-1 position of sn-glycerol 3-phosphate to form 1-acyl-sn-glycerol 3-phosphate (lysophosphatidic acid or LPA). The next three steps are localized to the endoplasmic reticulum membrane. The enzyme 1-acyl-sn-glycerol-3-phosphate acyltransferase converts LPA into phosphatidic acid (1,2-diacyl-sn-glycerol 3-phosphate) by esterifying an acyl-group to the sn-2 position of the glycerol backbone. Next, magnesium-dependent phosphatidate phosphatase catalyzes the conversion of phosphatidic acid into diacylglycerol. Last, the enzyme diacylglycerol O-acyltransferase synthesizes triacylglycerol from diacylglycerol and a fatty acyl-CoA.

## Reactions and transport
1. NADH + Dihydroxyacetone phosphate + Hydrogen Ion => NAD + Glycerol 3-phosphate; enzyme: Glycerol-3-phosphate dehydrogenase [NAD(+)], cytoplasmic (GPD1)
2. Anteisoheneicosanoyl-CoA + Glycerol 3-phosphate => Coenzyme A + LPA(a-21:0/0:0); enzyme: Glycerol-3-phosphate acyltransferase 1, mitochondrial (GPAM)
3. Isotetradecanoyl-CoA + LPA(a-21:0/0:0) => Coenzyme A + PA(a-21:0/i-14:0); enzyme: 1-acyl-sn-glycerol-3-phosphate acyltransferase alpha (AGPAT1)
4. Water + PA(a-21:0/i-14:0) => DG(a-21:0/i-14:0/0:0) + Phosphate; enzyme: Phosphatidate phosphatase LPIN1 (LPIN1)
5. Lauroyl-CoA + DG(a-21:0/i-14:0/0:0) => Coenzyme A + TG(a-21:0/i-14:0/12:0); enzyme: Diacylglycerol O-acyltransferase 1 (DGAT1)

## Linked pathways
Glycolysis via Dihydroxyacetone phosphate

## Proteins
Glycerol-3-phosphate acyltransferase 1, mitochondrial (GPAM, Q9HCL2); Glycerol-3-phosphate dehydrogenase [NAD(+)], cytoplasmic (GPD1, P21695); 1-acyl-sn-glycerol-3-phosphate acyltransferase alpha (AGPAT1, Q99943); Diacylglycerol O-acyltransferase 1 (DGAT1, O75907); Phosphatidate phosphatase LPIN1 (LPIN1, Q14693)

## Metabolites
Anteisoheneicosanoyl-CoA; Coenzyme A; DG(a-21:0/i-14:0/0:0); Dihydroxyacetone phosphate; Glycerol 3-phosphate; Hydrogen Ion; Isotetradecanoyl-CoA; LPA(a-21:0/0:0); Lauroyl-CoA; NAD; NADH; PA(a-21:0/i-14:0); Phosphate; TG(a-21:0/i-14:0/12:0); Water

## References
PMID 18238778, PMID 21873652, PMID 16214399, PMID 8944226, PMID 24549054, PMID 7772607, PMID 14702039, PMID 17974005

Pathway: De Novo Triacylglycerol Biosynthesis TG(a-21:0/i-14:0/12:0) (SMP0038446, PW039350)